Transport, Outer Membrane Porin in an organism or community that the file does not name
Subsystem of LC1_DRAFT (liandut/iAL1080_ModelQCer), a genome-scale metabolic model of an organism or community that the file does not name. It holds 179 reactions and 7 genes.
The model file names no subsystems; reactions are grouped by the subsystem or pathway that their identifiers have in BiGG, VMH, KEGG or MetaCyc, so a group may be only a fragment of its pathway.

1. Meso-2,6-Diaminoheptanedioate transport via diffusion (extracellular to periplasm)
   Meso-2,6-Diaminoheptanedioate [extracellular space] ⇌ Meso-2,6-Diaminoheptanedioate [periplasm]
   Genes: EHJ91165_1

2. 3AMP transport via diffusion (extracellular to periplasm)
   3 AMP [extracellular space] ⇌ 3 AMP [periplasm]
   Genes: EHJ91165_1

3. 3CMP transport via diffusion (extracellular to periplasm)
   3 CMP [extracellular space] ⇌ 3 CMP [periplasm]
   Genes: EHJ91165_1

4. 3GMP transport via diffusion (extracellular to periplasm)
   Guanosine 3 phosphate [extracellular space] ⇌ Guanosine 3 phosphate [periplasm]
   Genes: EHJ91165_1

5. LalaDgluMdap (tripeptide) transport via diffusion (extracellular to periplasm)
   L-alanine-D-glutamate-meso-2,6-diaminoheptanedioate [extracellular space] ⇌ L-alanine-D-glutamate-meso-2,6-diaminoheptanedioate [periplasm]
   Genes: EHJ91165_1

6. 3UMP transport via diffusion (extracellular to periplasm)
   3 UMP [extracellular space] ⇌ 3 UMP [periplasm]
   Genes: EHJ91165_1

7. LalaDgluMdapDala (pentapeptide) transport via diffusion (extracellular to periplasm)
   L-alanine-D-glutamate-meso-2,6-diaminoheptanedioate-D-alanine [extracellular space] ⇌ L-alanine-D-glutamate-meso-2,6-diaminoheptanedioate-D-alanine [periplasm]
   Genes: EHJ91165_1

8. 4-aminobutyrate transport via diffusion (extracellular to periplasm)
   4-Aminobutanoate [extracellular space] ⇌ 4-Aminobutanoate [periplasm]
   Genes: EHJ91165_1

9. Acetoacetate transport via diffusion (extracellular to periplasm)
   Acetoacetate [extracellular space] ⇌ Acetoacetate [periplasm]
   Genes: EHJ91165_1

10. Acetaldehyde transport via diffusion (extracellular to periplasm)
   Acetaldehyde [extracellular space] ⇌ Acetaldehyde [periplasm]
   Genes: EHJ91165_1

11. N-acetyl-D-glucosamine 1-phosphate transport via diffusion (extracellular to periplasm)
   N-Acetyl-D-glucosamine 1-phosphate [extracellular space] ⇌ N-Acetyl-D-glucosamine 1-phosphate [periplasm]
   Genes: EHJ91165_1

12. N-Acetyl-D-glucosamine transport via diffusion (extracellular to periplasm)
   N-Acetyl-D-glucosamine [extracellular space] ⇌ N-Acetyl-D-glucosamine [periplasm]
   Genes: EHJ91165_1

13. N-acetyl-D-mannosamine transport via diffusion (extracellular to periplasm)
   N-Acetyl-D-mannosamine [extracellular space] ⇌ N-Acetyl-D-mannosamine [periplasm]
   Genes: EHJ91165_1

14. N-acetylmuramate transport via diffusion (extracellular to periplasm)
   N-Acetylmuramate [extracellular space] → N-Acetylmuramate [periplasm]
   Genes: EHJ91165_1

15. Cisaconitat transport via diffusion extracellular to periplasm
   Cis-Aconitate [extracellular space] ⇌ Cis-Aconitate [periplasm]
   Genes: EHJ91165_1

16. O-Acetyl-L-serine transport via diffusion (extracellular to periplasm)
   O-Acetyl-L-serine [extracellular space] ⇌ O-Acetyl-L-serine [periplasm]
   Genes: EHJ91165_1

17. Acetate transport via diffusion (extracellular to periplasm)
   Acetate [extracellular space] ⇌ Acetate [periplasm]
   Genes: EHJ91165_1 or EHJ91859_1 or EHJ94255_1

18. Adenine transport via diffusion (extracellular to periplasm)
   Adenine [extracellular space] ⇌ Adenine [periplasm]
   Genes: EHJ91165_1

19. AEP transport via diffusion extracellular to periplasm
   2-Aminoethylphosphonate [extracellular space] ⇌ 2-Aminoethylphosphonate [periplasm]
   Genes: EHJ91165_1

20. Agmatine transport via diffusion (extracellular to periplasm)
   Agmatine [extracellular space] ⇌ Agmatine [periplasm]
   Genes: EHJ91165_1

21. D-alanyl-D-alanine (DalaDala) transport via diffusion (extracellular to periplasm)
   D-Alanyl-D-alanine [extracellular space] ⇌ D-Alanyl-D-alanine [periplasm]
   Genes: EHJ91165_1

22. L-alanine transport via diffusion (extracellular to periplasm)
   L-Alanine [extracellular space] ⇌ L-Alanine [periplasm]
   Genes: EHJ91165_1

23. Allantoin transport via diffusion (extracellular to periplasm)
   Allantoin [extracellular space] ⇌ Allantoin [periplasm]
   Genes: EHJ91165_1

24. GlcNAc-anhMurNAc transport via diffusion (extracellular to periplasm)
   N-Acetyl-D-glucosamine(anhydrous)N-Acetylmuramic acid [extracellular space] ⇌ N-Acetyl-D-glucosamine(anhydrous)N-Acetylmuramic acid [periplasm]
   Genes: EHJ91165_1

25. Arbutin transport via diffusion (extracellular to periplasm)
   Arbutin [extracellular space] → Arbutin [periplasm]
   Genes: EHJ91165_1

26. L-arabinose transport via diffusion (extracellular to periplasm)
   L-Arabinose [extracellular space] ⇌ L-Arabinose [periplasm]
   Genes: EHJ91165_1

27. L-arginine transport via diffusion (extracellular to periplasm)
   L-Arginine [extracellular space] ⇌ L-Arginine [periplasm]
   Genes: EHJ91165_1

28. L-asparagine transport via diffusion (extracellular to periplasm)
   L-Asparagine [extracellular space] ⇌ L-Asparagine [periplasm]
   Genes: EHJ91165_1

29. Arsenite transport via diffusion (extracellular to periplasm)
   Arsenite [extracellular space] ⇌ Arsenite [periplasm]
   Genes: EHJ91165_1

30. L-aspartate transport via diffusion (extracellular to periplasm)
   L-Aspartate [extracellular space] ⇌ L-Aspartate [periplasm]
   Genes: EHJ91165_1

31. Butanesulfonate transport via diffusion (extracellular to periplasm)
   Butanesulfonate [extracellular space] ⇌ Butanesulfonate [periplasm]
   Genes: EHJ91165_1 or EHJ91859_1 or EHJ94255_1

32. Butyrate transport via diffusion (extracellular to periplasm)
   Butyrate (n-C4:0) [extracellular space] ⇌ Butyrate (n-C4:0) [periplasm]
   Genes: EHJ91165_1 or EHJ91859_1 or EHJ94255_1

33. Calcium (Ca+2) transport via diffusion (extracellular to periplasm), EC 3.6.3.8
   Calcium [extracellular space] ⇌ Calcium [periplasm]
   Genes: EHJ91165_1 or EHJ91859_1 or EHJ94255_1

34. Cadmium (Cd+2) transport via diffusion (extracellular to periplasm)
   Cadmium [extracellular space] ⇌ Cadmium [periplasm]
   Genes: EHJ91165_1 or EHJ91859_1 or EHJ94255_1

35. L-Cysteinylglycine transport via diffusion (extracellular to periplasm)
   Cys Gly [extracellular space] ⇌ Cys Gly [periplasm]
   Genes: EHJ91165_1

36. Choline transport via diffusion (extracellular to periplasm)
   Choline [extracellular space] ⇌ Choline [periplasm]
   Genes: EHJ91165_1

37. Chitobiose transport via diffusion (extracellular to periplasm)
   N,N'-diacetylchitobiose [extracellular space] ⇌ N,N'-diacetylchitobiose [periplasm]
   Genes: EHJ91165_1

38. Citrate transport via diffusion (extracellular to periplasm)
   Citrate [extracellular space] ⇌ Citrate [periplasm]
   Genes: EHJ91165_1

39. Cellobiose transport transport via diffusion extracellular to periplasm
   Cellobiose [extracellular space] ⇌ Cellobiose [periplasm]
   Genes: EHJ91165_1

40. Chloride (Cl-1) transport via diffusion (extracellular to periplasm)
   Chloride [extracellular space] ⇌ Chloride [periplasm]
   Genes: EHJ91165_1 or EHJ91859_1 or EHJ94255_1

41. Chloramphenicol transport via diffusion (extracellular to periplasm)
   Chloramphenicol [extracellular space] ⇌ Chloramphenicol [periplasm]
   Genes: EHJ91165_1

42. CO2 transport via diffusion (extracellular to periplasm)
   CO2 [extracellular space] ⇌ CO2 [periplasm]
   Genes: EHJ91165_1 or EHJ91859_1 or EHJ94255_1 (can also be spontaneous)

43. Cobalt (Co+2) transport via diffusion (extracellular to periplasm)
   Co2+ [extracellular space] ⇌ Co2+ [periplasm]
   Genes: EHJ91165_1 or EHJ91859_1 or EHJ94255_1

44. L-carnitine transport via diffusion (extracellular to periplasm)
   L-Carnitine [extracellular space] ⇌ L-Carnitine [periplasm]
   Genes: EHJ91165_1

45. Cytosine transport via diffusion (extracellular to periplasm)
   Cytosine [extracellular space] ⇌ Cytosine [periplasm]
   Genes: EHJ91165_1

46. Copper (Cu+2) transport via diffusion (extracellular to periplasm)
   Copper [extracellular space] ⇌ Copper [periplasm]
   Genes: EHJ91165_1 or EHJ91859_1 or EHJ94255_1

47. Cyanide transport via diffusion (extracellular to periplasm)
   Hydrogen cyanide [extracellular space] ⇌ Hydrogen cyanide [periplasm]
   Genes: EHJ91165_1

48. L-cysteine transport via diffusion (extracellular to periplasm)
   L-Cysteine [extracellular space] ⇌ L-Cysteine [periplasm]
   Genes: EHJ91165_1

49. Cytidine transport via diffusion (extracellular to periplasm)
   Cytidine [extracellular space] ⇌ Cytidine [periplasm]
   Genes: EHJ91165_1

50. D-Alanine transport via diffusion (extracellular to periplasm)
   D-Alanine [extracellular space] ⇌ D-Alanine [periplasm]
   Genes: EHJ91165_1

51. D-arabinose transport via diffusion (extracellular to periplasm)
   D Arabinose [extracellular space] ⇌ D Arabinose [periplasm]
   Genes: EHJ91165_1

52. Decanoate transport via diffusion (extracellular to periplasm)
   Decanoate (n-C10:0) [extracellular space] ⇌ Decanoate (n-C10:0) [periplasm]
   Genes: EHJ91165_1 or EHJ93819_1

53. Deoxyguanosine transport via diffusion (extracellular to periplasm)
   Deoxyguanosine [extracellular space] ⇌ Deoxyguanosine [periplasm]
   Genes: EHJ91165_1

54. Deoxyinosine transport via diffusion (extracellular to periplasm)
   Deoxyinosine [extracellular space] ⇌ Deoxyinosine [periplasm]
   Genes: EHJ91165_1

55. Dimethyl sulfoxide transport via diffusion (extracellular to periplasm)
   Dimethyl sulfoxide [extracellular space] ⇌ Dimethyl sulfoxide [periplasm]
   Genes: EHJ91165_1

56. Dimethyl sulfide transport via diffusion (extracellular to periplasm)
   Dimethyl sulfide [extracellular space] ⇌ Dimethyl sulfide [periplasm]
   Genes: EHJ91165_1

57. Doxorubicin transport via diffusion (extracellular to periplasm)
   Doxorubicin [extracellular space] ⇌ Doxorubicin [periplasm]
   Genes: EHJ91165_1

58. Ethanolamine transport via diffusion (extracellular)
   Ethanolamine [extracellular space] ⇌ Ethanolamine [periplasm]
   Genes: EHJ91165_1

59. Ethanol transport via diffusion (extracellular to periplasm)
   Ethanol [extracellular space] ⇌ Ethanol [periplasm]
   Genes: EHJ91165_1 or EHJ91859_1 or EHJ94255_1

60. Formaldehyde transport via diffusion (extracellular to periplasm)
   Formaldehyde [extracellular space] ⇌ Formaldehyde [periplasm]
   Genes: EHJ91165_1

61. Iron (II) transport via diffusion (extracellular to periplasm)
   Fe2+ [extracellular space] ⇌ Fe2+ [periplasm]
   Genes: EHJ91165_1 or EHJ91859_1 or EHJ92544_1 or EHJ94255_1

62. Iron (III) transport via diffusion (extracellular to periplasm)
   Iron (Fe3+) [extracellular space] ⇌ Iron (Fe3+) [periplasm]
   Genes: EHJ91165_1 or EHJ91859_1 or EHJ94255_1

63. Formate transport via diffusion (extracellular to periplasm)
   Formate [extracellular space] ⇌ Formate [periplasm]
   Genes: EHJ91165_1 or EHJ91859_1 or EHJ94255_1

64. D-fructuronate transport via diffusion (extracellular)
   D-Fructuronate [extracellular space] ⇌ D-Fructuronate [periplasm]
   Genes: EHJ91165_1

65. D-fructose transport via diffusion (extracellular to periplasm)
   D-Fructose [extracellular space] ⇌ D-Fructose [periplasm]
   Genes: EHJ91165_1

66. Fumarate transport via diffusion (extracellular to periplasm)
   Fumarate [extracellular space] ⇌ Fumarate [periplasm]
   Genes: EHJ91165_1

67. Fusidic acid transport via diffusion (extracellular to periplasm)
   Fusidic acid [extracellular space] ⇌ Fusidic acid [periplasm]
   Genes: EHJ91165_1

68. D-glucose 1-phosphate transport via diffusion
   D-Glucose 1-phosphate [extracellular space] ⇌ D-Glucose 1-phosphate [periplasm]
   Genes: EHJ91165_1

69. Glycero-3-phosphocholine transport via diffusion (extracellular to periplasm)
   Sn-Glycero-3-phosphocholine [extracellular space] ⇌ Sn-Glycero-3-phosphocholine [periplasm]
   Genes: EHJ91165_1

70. Glycero-3-phosphoethanolamine transport via diffusion (extracellular to periplasm)
   Sn-Glycero-3-phosphoethanolamine [extracellular space] ⇌ Sn-Glycero-3-phosphoethanolamine [periplasm]
   Genes: EHJ91165_1

71. Glycerophoglycerol transport via diffusion (extracellular to periplasm)
   Glycerophosphoglycerol [extracellular space] ⇌ Glycerophosphoglycerol [periplasm]
   Genes: EHJ91165_1

72. Glycero-3-phospho-1-inositol transport via diffusion (extracellular to periplasm)
   Sn-Glycero-3-phospho-1-inositol [extracellular space] ⇌ Sn-Glycero-3-phospho-1-inositol [periplasm]
   Genes: EHJ91165_1

73. Glycerophosphserine transport via diffusion (extracellular to periplasm)
   Glycerophosphoserine [extracellular space] ⇌ Glycerophosphoserine [periplasm]
   Genes: EHJ91165_1

74. D-galactonate transport via diffusion (extracellular to periplasm)
   D-Galactonate [extracellular space] ⇌ D-Galactonate [periplasm]
   Genes: EHJ91165_1

75. Galactitol transport via diffusion (extracellular to periplasm)
   Galactitol [extracellular space] ⇌ Galactitol [periplasm]
   Genes: EHJ91165_1

76. D-galacturonate transport via diffusion (extracellular to periplasm)
   D-Galacturonate [extracellular space] ⇌ D-Galacturonate [periplasm]
   Genes: EHJ91165_1 or EHJ91859_1 or EHJ94255_1

77. D-galactose transport via diffusion (extracellular to periplasm)
   D-Galactose [extracellular space] ⇌ D-Galactose [periplasm]
   Genes: EHJ91165_1

78. D-glucosamine transport via diffusion (extracellular to periplasm)
   D-Glucosamine [extracellular space] ⇌ D-Glucosamine [periplasm]
   Genes: EHJ91165_1

79. D-gluconate transport via diffusion (extracellular to periplasm)
   D-Gluconate [extracellular space] ⇌ D-Gluconate [periplasm]
   Genes: EHJ91165_1

80. D-glucuronat transport via diffusion (extracellular to periplasm)
   D-Glucuronate [extracellular space] ⇌ D-Glucuronate [periplasm]
   Genes: EHJ91165_1 or EHJ91859_1 or EHJ94255_1

81. Glucose transport via diffusion (extracellular to periplasm)
   D-Glucose [extracellular space] ⇌ D-Glucose [periplasm]
   Genes: EHJ91165_1

82. L-glutamine transport via diffusion (extracellular to periplasm)
   L-Glutamine [extracellular space] ⇌ L-Glutamine [periplasm]
   Genes: EHJ91165_1

83. L-glutamate transport via diffusion (extracellular to periplasm)
   L-Glutamate [extracellular space] ⇌ L-Glutamate [periplasm]
   Genes: EHJ91165_1

84. Glycine betaine transport via diffusion (extracellular to periplasm)
   Glycine betaine [extracellular space] ⇌ Glycine betaine [periplasm]
   Genes: EHJ91165_1

85. Glycerol-2-phosphate transport via diffusion (extracellular to periplasm)
   Glycerol 2-phosphate [extracellular space] ⇌ Glycerol 2-phosphate [periplasm]
   Genes: EHJ91165_1

86. Glycerol-3-phosphate transport via diffusion (extracellular to periplasm)
   Glycerol 3-phosphate [extracellular space] ⇌ Glycerol 3-phosphate [periplasm]
   Genes: EHJ91165_1

87. Glycolate transport via diffusion (extracellular to periplasm)
   Glycolate [extracellular space] ⇌ Glycolate [periplasm]
   Genes: EHJ91165_1

88. Glycerol transport via diffusion (extracellular to periplasm)
   Glycerol [extracellular space] ⇌ Glycerol [periplasm]
   Genes: EHJ91165_1 or EHJ91859_1 or EHJ94255_1

89. Glycine transport via diffusion (extracellular to periplasm)
   Glycine [extracellular space] ⇌ Glycine [periplasm]
   Genes: EHJ91165_1

90. Guanosine transport via diffusion (extracellular to periplasm)
   Guanosine [extracellular space] ⇌ Guanosine [periplasm]
   Genes: EHJ91165_1

91. Glutathione transport via diffusion (extracellular to periplasm)
   Reduced glutathione [extracellular space] ⇌ Reduced glutathione [periplasm]
   Genes: EHJ91165_1

92. Hydrogen peroxide transport via diffusion (external)
   Hydrogen peroxide [extracellular space] ⇌ Hydrogen peroxide [periplasm]
   Genes: EHJ91165_1 (can also be spontaneous)

93. H2O transport via diffusion (extracellular to periplasm)
   H2O [extracellular space] ⇌ H2O [periplasm]
   Genes: EHJ91165_1 or EHJ91859_1 or EHJ94255_1 (can also be spontaneous)

94. H2s transport via diffusion (extracellular to periplasm)
   Hydrogen sulfide [extracellular space] ⇌ Hydrogen sulfide [periplasm]
   Genes: EHJ91165_1

95. Hydrogen transport via diffusion (extracellular to periplasm)
   Hydrogen [extracellular space] ⇌ Hydrogen [periplasm]
   Genes: EHJ91165_1 or EHJ91859_1 or EHJ92337_1 or EHJ94255_1

96. Mercury (Hg+2) transport via diffusion (extracellular to periplasm)
   Mercury charged 2 [extracellular space] ⇌ Mercury charged 2 [periplasm]
   Genes: EHJ91165_1

97. L-histidine transport via diffusion (extracellular to periplasm)
   L-Histidine [extracellular space] ⇌ L-Histidine [periplasm]
   Genes: EHJ91165_1

98. L-homoserine transport via diffusion (extracellular to periplasm)
   L-Homoserine [extracellular space] ⇌ L-Homoserine [periplasm]
   Genes: EHJ91165_1

99. Hexanoate transport via diffusion (extracellular to periplasm)
   Hexanoate (n-C6:0) [extracellular space] ⇌ Hexanoate (n-C6:0) [periplasm]
   Genes: EHJ91165_1 or EHJ93819_1

100. Hypoxanthine transport via diffusion (extracellular to periplasm)
   Hypoxanthine [extracellular space] ⇌ Hypoxanthine [periplasm]
   Genes: EHJ91165_1 or EHJ91859_1 or EHJ94255_1

101. Proton transport via diffusion (extracellular to periplasm)
   H+ [extracellular space] ⇌ H+ [periplasm]
   Genes: EHJ91165_1 or EHJ91859_1 or EHJ94255_1

102. Citrate transport via diffusion extracellular to periplasm
   Isocitrate [extracellular space] ⇌ Isocitrate [periplasm]
   Genes: EHJ91165_1

103. L-isoleucine transport via diffusion (extracellular to periplasm)
   L-Isoleucine [extracellular space] ⇌ L-Isoleucine [periplasm]
   Genes: EHJ91165_1 or EHJ91859_1 or EHJ94255_1

104. Indole transport via diffusion (extracellular to periplasm)
   Indole [extracellular space] ⇌ Indole [periplasm]
   Genes: EHJ91165_1

105. Inositol transport via diffusion (extracellular to periplasm)
   Myo-Inositol [extracellular space] ⇌ Myo-Inositol [periplasm]
   Genes: EHJ91165_1

106. Potassium transport via diffusion (extracellular to periplasm)
   Potassium [extracellular space] ⇌ Potassium [periplasm]
   Genes: EHJ91165_1 or EHJ91859_1 or EHJ94255_1

107. L-alanyl-L-glutamate transport via diffusion (extracellular to periplasm)
   L-alanine-L-glutamate [extracellular space] ⇌ L-alanine-L-glutamate [periplasm]
   Genes: EHJ91165_1

108. Lactose transport via diffusion (extracellular to periplasm)
   Lactose [extracellular space] ⇌ Lactose [periplasm]
   Genes: EHJ91165_1

109. L-leucine transport via diffusion (extracellular to periplasm)
   L-Leucine [extracellular space] ⇌ L-Leucine [periplasm]
   Genes: EHJ91165_1 or EHJ91859_1 or EHJ94255_1

110. L-lysine transport via diffusion (extracellular to periplasm)
   L-Lysine [extracellular space] ⇌ L-Lysine [periplasm]
   Genes: EHJ91165_1 or EHJ91859_1 or EHJ94255_1

111. Malate transport via diffusion (extracellular to periplasm)
   L-Malate [extracellular space] ⇌ L-Malate [periplasm]
   Genes: EHJ91165_1

112. D-mannose transport via diffusion (extracellular to periplasm)
   D-Mannose [extracellular space] ⇌ D-Mannose [periplasm]
   Genes: EHJ91165_1

113. Melibiose transport via diffusion (extracellular to periplasm)
   Melibiose [extracellular space] ⇌ Melibiose [periplasm]
   Genes: EHJ91165_1

114. Methanol transport via diffusion (extracellular to periplasm)
   Methanol [extracellular space] ⇌ Methanol [periplasm]
   Genes: EHJ91165_1 or EHJ91859_1 or EHJ94255_1 (can also be spontaneous)

115. D-methionine transport via diffusion (extracellular to periplasm)
   D-Methionine [extracellular space] ⇌ D-Methionine [periplasm]
   Genes: EHJ91165_1

116. L-methionine transport via diffusion (extracellular to periplasm)
   L-Methionine [extracellular space] ⇌ L-Methionine [periplasm]
   Genes: EHJ91165_1

117. Magnesium (Mg+2) transport via diffusion (extracellular to periplasm)
   Magnesium [extracellular space] ⇌ Magnesium [periplasm]
   Genes: EHJ91165_1 or EHJ91859_1 or EHJ94255_1

118. S-methyl-L-methionine transport via diffusion (extracellular to periplasm)
   S-Methyl-L-methionine [extracellular space] ⇌ S-Methyl-L-methionine [periplasm]
   Genes: EHJ91165_1

119. Mannitol transport via diffusion (extracellular to periplasm)
   D-Mannitol [extracellular space] ⇌ D-Mannitol [periplasm]
   Genes: EHJ91165_1

120. Manganese (Mn+2) transport via diffusion (extracellular to periplasm)
   Manganese [extracellular space] ⇌ Manganese [periplasm]
   Genes: EHJ91165_1 or EHJ91859_1 or EHJ94255_1

121. Molybdate transport via diffusion (extracellular to periplasm)
   Molybdate [extracellular space] ⇌ Molybdate [periplasm]
   Genes: EHJ91165_1 or EHJ91859_1 or EHJ94255_1

122. Methanesulfonate transport via diffusion (extracellular to periplasm)
   Methanesulfonate [extracellular space] ⇌ Methanesulfonate [periplasm]
   Genes: EHJ91165_1 or EHJ91859_1 or EHJ94255_1

123. Nitrious oxide transport via diffusion (extracellular to periplasm)
   Nitrous oxide [extracellular space] ⇌ Nitrous oxide [periplasm]
   Genes: EHJ91165_1

124. Nicotinic acid transport via diffusion (extracellular to periplasm)
   Nicotinate [extracellular space] ⇌ Nicotinate [periplasm]
   Genes: EHJ91165_1

125. Sodium transport via diffusion (extracellular to periplasm)
   Sodium [extracellular space] ⇌ Sodium [periplasm]
   Genes: EHJ91165_1 or EHJ91859_1 or EHJ94255_1

126. Ammonia transport via diffusion (extracellular to periplasm)
   Ammonium [extracellular space] ⇌ Ammonium [periplasm]
   Genes: EHJ91165_1 or EHJ91859_1 or EHJ94255_1 (can also be spontaneous)

127. Nickel transport via diffusion (extracellular to periplasm)
   Nickel [extracellular space] ⇌ Nickel [periplasm]
   Genes: EHJ91165_1 or EHJ91859_1 or EHJ94255_1

128. NMN transport via diffusion (extracellular to periplasm)
   NMN [extracellular space] ⇌ NMN [periplasm]
   Genes: EHJ91165_1

129. Nitrite transport via diffusion (extracellular to periplasm)
   Nitrite [extracellular space] ⇌ Nitrite [periplasm]
   Genes: EHJ91165_1 or EHJ91859_1 or EHJ94255_1

130. Nitrate transport via diffusion (extracellular to periplasm)
   Nitrate [extracellular space] ⇌ Nitrate [periplasm]
   Genes: EHJ91165_1 or EHJ91859_1 or EHJ94255_1

131. Nitric oxide transport via diffusion (extracellular to periplasm)
   Nitric oxide [extracellular space] ⇌ Nitric oxide [periplasm]
   Genes: EHJ91165_1

132. Superoxide anion transport via diffusion (extracellular to periplasm)
   Superoxide anion [extracellular space] ⇌ Superoxide anion [periplasm]
   Genes: EHJ91165_1

133. Oxygen transport via diffusion (extracellular to periplasm)
   O2 [extracellular space] ⇌ O2 [periplasm]
   Genes: EHJ91165_1 (can also be spontaneous)

134. Octanoate transport via diffusion (extracellular to periplasm)
   Octanoate (n-C8:0) [extracellular space] ⇌ Octanoate (n-C8:0) [periplasm]
   Genes: EHJ91165_1 or EHJ93819_1

135. Ornithine transport via diffusion (extracellular to periplasm)
   Ornithine [extracellular space] ⇌ Ornithine [periplasm]
   Genes: EHJ91165_1

136. Phenethylacetaldehyde transport via diffusion (extracellular to periplasm)
   Phenylacetaldehyde [extracellular space] ⇌ Phenylacetaldehyde [periplasm]
   Genes: EHJ91165_1

137. Phenethylamine transport via diffusion (extracellular to periplasm)
   Phenethylamine [extracellular space] ⇌ Phenethylamine [periplasm]
   Genes: EHJ91165_1

138. L-phenylalanine transport via diffusion (extracellular to periplasm)
   L-Phenylalanine [extracellular space] ⇌ L-Phenylalanine [periplasm]
   Genes: EHJ91165_1

139. Phosphate transport via diffusion (extracellular to periplasm)
   Phosphate [extracellular space] ⇌ Phosphate [periplasm]
   Genes: EHJ91165_1 or EHJ91859_1 or EHJ94255_1

140. Pantothenate transport via diffusion (extracellular to periplasm)
   (R)-Pantothenate [extracellular space] ⇌ (R)-Pantothenate [periplasm]
   Genes: EHJ91165_1

141. Propionate transport via diffusion
   Propionate (n-C3:0) [extracellular space] ⇌ Propionate (n-C3:0) [periplasm]
   Genes: EHJ91165_1 or EHJ91859_1 or EHJ94255_1

142. L-Prolinylglycine transport via diffusion (extracellular to periplasm)
   L-Prolinylglycine [extracellular space] ⇌ L-Prolinylglycine [periplasm]
   Genes: EHJ91165_1

143. L-proline transport via diffusion (extracellular to periplasm)
   L-Proline [extracellular space] ⇌ L-Proline [periplasm]
   Genes: EHJ91165_1

144. Putrescine transport via diffusion (extracellular to periplasm)
   Putrescine [extracellular space] ⇌ Putrescine [periplasm]
   Genes: EHJ91165_1

145. Pyruvate transport via diffusion (extracellular to periplasm)
   Pyruvate [extracellular space] ⇌ Pyruvate [periplasm]
   Genes: EHJ91165_1 or EHJ91859_1 or EHJ94255_1

146. Quinate transport via diffusion (extracellular to periplasm)
   Quinate [extracellular space] ⇌ Quinate [periplasm]
   Genes: EHJ91165_1

147. Ribose transport via diffusion (extracellular to periplasm)
   D-Ribose [extracellular space] ⇌ D-Ribose [periplasm]
   Genes: EHJ91165_1

148. Selenate transport via diffusion (extracellular to periplasm)
   Selenate [extracellular space] ⇌ Selenate [periplasm]
   Genes: EHJ91165_1

149. L-serine transport via diffusion (extracellular to periplasm)
   L-Serine [extracellular space] ⇌ L-Serine [periplasm]
   Genes: EHJ91165_1

150. Selenite transport via diffusion (extracellular to periplasm)
   Selenite [extracellular space] ⇌ Selenite [periplasm]
   Genes: EHJ91165_1

151. Sulfite transport via diffusion (extracellular to periplasm)
   Sulfite [extracellular space] ⇌ Sulfite [periplasm]
   Genes: EHJ91165_1 or EHJ91859_1 or EHJ94255_1

152. Sulfate transport via diffusion (extracellular to periplasm)
   Sulfate [extracellular space] ⇌ Sulfate [periplasm]
   Genes: EHJ91165_1 or EHJ91859_1 or EHJ94255_1

153. Spermidine transport via diffusion (extracellular to periplasm)
   Spermidine [extracellular space] ⇌ Spermidine [periplasm]
   Genes: EHJ91165_1

154. Succinate transport via diffusion (extracellular to periplasm)
   Succinate [extracellular space] ⇌ Succinate [periplasm]
   Genes: EHJ91165_1

155. Sucrose transport transport via diffusion (extracellular to periplasm)
   Sucrose [extracellular space] ⇌ Sucrose [periplasm]
   Genes: EHJ91165_1 or EHJ92138_1

156. D-tartrate transport via diffusion (extracellular to periplasm)
   D-tartrate [extracellular space] ⇌ D-tartrate [periplasm]
   Genes: EHJ91165_1

157. Tartrate transport via diffusion (extracellular to periplasm)
   L-tartrate [extracellular space] ⇌ L-tartrate [periplasm]
   Genes: EHJ91165_1

158. Taurine transport via diffusion (extracellular to periplasm)
   Taurine [extracellular space] ⇌ Taurine [periplasm]
   Genes: EHJ91165_1 or EHJ91859_1 or EHJ94255_1

159. Thiocyanate transport via diffusion (extracellular to periplasm)
   Thiocyanate [extracellular space] ⇌ Thiocyanate [periplasm]
   Genes: EHJ91165_1

160. Tetrathionate transport via diffusion extracellular to periplasm
   Tetrathionate [extracellular space] ⇌ Tetrathionate [periplasm]
   Genes: EHJ91165_1

161. Thymidine transport via diffusion (extracellular to periplasm)
   Thymidine [extracellular space] ⇌ Thymidine [periplasm]
   Genes: EHJ91165_1

162. Thiamine transport via diffusion (extracellular to periplasm)
   Thiamin [extracellular space] ⇌ Thiamin [periplasm]
   Genes: EHJ91165_1

163. L-threonine transport via diffusion (extracellular to periplasm)
   L-Threonine [extracellular space] ⇌ L-Threonine [periplasm]
   Genes: EHJ91165_1

164. Thymine transport via diffusion (extracellular to periplasm)
   Thymine [extracellular space] ⇌ Thymine [periplasm]
   Genes: EHJ91165_1

165. Trimethylamine N-oxide transport via diffusion (extracellular to periplasm)
   Trimethylamine N-oxide [extracellular space] ⇌ Trimethylamine N-oxide [periplasm]
   Genes: EHJ91165_1

166. Trimethylamine transport via diffusion (extracellular to periplasm)
   Trimethylamine [extracellular space] ⇌ Trimethylamine [periplasm]
   Genes: EHJ91165_1

167. Trehalose transport via diffusion (extracellular to periplasm)
   Trehalose [extracellular space] ⇌ Trehalose [periplasm]
   Genes: EHJ91165_1

168. L-tryptophan transport via diffusion (extracellular to periplasm)
   L-Tryptophan [extracellular space] ⇌ L-Tryptophan [periplasm]
   Genes: EHJ91165_1

169. Thiosulfate transport via diffusion (extracellular to periplasm)
   Thiosulfate [extracellular space] ⇌ Thiosulfate [periplasm]
   Genes: EHJ91165_1 or EHJ91859_1 or EHJ94255_1

170. Tetracycline transport via diffusion (extracellular to periplasm)
   Tetracycline [extracellular space] ⇌ Tetracycline [periplasm]
   Genes: EHJ91165_1

171. L-tyrosine transport via diffusion (extracellular to periplasm)
   L-Tyrosine [extracellular space] ⇌ L-Tyrosine [periplasm]
   Genes: EHJ91165_1

172. UMP transport via diffusion (extracellular to periplasm)
   UMP [extracellular space] ⇌ UMP [periplasm]
   Genes: EHJ91165_1

173. Uracil transport via diffusion (extracellular to periplasm)
   Uracil [extracellular space] ⇌ Uracil [periplasm]
   Genes: EHJ91165_1

174. Urea transport via diffusion (extracellular to periplasm)
   Urea [extracellular space] ⇌ Urea [periplasm]
   Genes: EHJ91165_1

175. L-valine transport via diffusion (extracellular to periplasm)
   L-Valine [extracellular space] ⇌ L-Valine [periplasm]
   Genes: EHJ91165_1 or EHJ91859_1 or EHJ94255_1

176. Xanthine transport via diffusion (extracellular to periplasm)
   Xanthine [extracellular space] ⇌ Xanthine [periplasm]
   Genes: EHJ91165_1

177. Xanthosine transport via diffusion (extracellular to periplasm)
   Xanthosine [extracellular space] ⇌ Xanthosine [periplasm]
   Genes: EHJ91165_1

178. D-xylose transport via diffusion (extracellular to periplasm)
   D-Xylose [extracellular space] ⇌ D-Xylose [periplasm]
   Genes: EHJ91165_1

179. Zinc (Zn+2) transport via diffusion (extracellular to periplasm)
   Zinc [extracellular space] ⇌ Zinc [periplasm]
   Genes: EHJ91165_1 or EHJ91859_1 or EHJ94255_1